One subsystem of AGORA 1.03 Clostridium sp M62/1, a genome-scale metabolic model of Clostridium sp M62/1: 30 reactions and 24 genes.

1. 6-phospho-beta-glucosidase, EC 3.2.1.86
   H2O + Salicin 6-phosphate → 2-(Hydroxymethyl)phenol + D-Glucose 6-phosphate  (cytosol)
   Genes: 411486.3.peg.2972

2. alpha-D-Glucose 6-phosphate ketol-isomerase, EC 5.1.3.15, 5.3.1.9
   D-Glucose 6-phosphate ⇌ beta-D-glucose 6-phosphate  (cytosol)
   Genes: 411486.3.peg.1740

3. beta-D-Glucose 6-phosphate ketol-isomerase, EC 5.3.1.9
   beta-D-glucose 6-phosphate ⇌ D-Fructose 6-phosphate  (cytosol)
   Genes: 411486.3.peg.1740

4. Phosphofructokinase, EC 2.7.1.11
   ATP + D-Fructose 6-phosphate → ADP + D-Fructose 1,6-bisphosphate + H+  (cytosol)
   Genes: 411486.3.peg.1601 or 411486.3.peg.787

5. Fructose-Bisphosphate Aldolase, EC 4.1.2.13
   D-Fructose 1,6-bisphosphate ⇌ Dihydroxyacetone phosphate + Glyceraldehyde 3-phosphate  (cytosol)
   Genes: 411486.3.peg.3385

6. Triose-Phosphate Isomerase, EC 5.3.1.1
   Dihydroxyacetone phosphate ⇌ Glyceraldehyde 3-phosphate  (cytosol)
   Genes: 411486.3.peg.1229

7. Glyceraldehyde-3-Phosphate Dehydrogenase, EC 1.2.1.12, 1.2.1.59
   Glyceraldehyde 3-phosphate + NAD+ + phosphate ⇌ 3-Phospho-D-glyceroyl phosphate + H+ + NADH  (cytosol)
   Genes: 411486.3.peg.1231

8. Acylphosphatase, EC 3.6.1.7
   3-Phospho-D-glyceroyl phosphate + H2O → 3-Phospho-D-glycerate + H+ + phosphate  (cytosol)
   Genes: 411486.3.peg.3130 and 411486.3.peg.3134

9. Phosphoglycerate Kinase, EC 2.7.2.3
   3-Phospho-D-glycerate + ATP ⇌ 3-Phospho-D-glyceroyl phosphate + ADP  (cytosol)
   Genes: 411486.3.peg.1230

10. Phosphoglycerate Mutase, EC 5.4.2.1, 5.4.2.11, 5.4.2.12
   D-Glycerate 2-phosphate ⇌ 3-Phospho-D-glycerate  (cytosol)
   Genes: 411486.3.peg.1225

11. Fructose-Bisphosphatase, EC 3.1.3.11
   D-Fructose 1,6-bisphosphate + H2O → D-Fructose 6-phosphate + phosphate  (cytosol)
   Genes: 411486.3.peg.2733

12. Pyrophosphate--fructose 6-phosphate 1-phosphotransferase, beta subunit (EC 2.7.1.90)
   D-Fructose 6-phosphate + Diphosphate → D-Fructose 1,6-bisphosphate + H+ + phosphate  (cytosol)
   Genes: 411486.3.peg.2952

13. Glucose-6-Phosphate Isomerase, EC 5.3.1.9
   D-Glucose 6-phosphate ⇌ D-Fructose 6-phosphate  (cytosol)
   Genes: 411486.3.peg.1740

14. Salicin 6 phosphate glucohydrolase
   H2O + Salicin 6-phosphate → 2-(Hydroxymethyl)phenol + beta-D-glucose 6-phosphate  (cytosol)
   Genes: 411486.3.peg.2972

15. Arbutin 6-phosphate glucohydrolase, EC 3.2.1.86
   Arbutin 6-phosphate + H2O → D-Glucose 6-phosphate + Hydroquinone  (cytosol)
   Genes: 411486.3.peg.2972

16. Arbutin 6-phosphate glucohydrolase
   Arbutin 6-phosphate + H2O → beta-D-glucose 6-phosphate + Hydroquinone  (cytosol)
   Genes: 411486.3.peg.2972

17. alcohol dehydrogenase (ethanol), EC 1.1.1.1, 1.1.1.71
   ethanol + NAD+ ⇌ acetaldehyde + H+ + NADH  (cytosol)
   Genes: 411486.3.peg.3375 or 411486.3.peg.3405

18. 6-phospho-beta-glucosidase
   6-Phospho-beta-D-glucosyl-(1,4)-D-glucose + H2O → D-Glucose 6-phosphate + D-glucose  (cytosol)
   Genes: 411486.3.peg.2972

19. aldose 1-epimerase (glucose), reversible
   beta D-glucose ⇌ D-glucose  (cytosol)
   Genes: 411486.3.peg.212

20. Hexokinase (D-Glucose:ATP), EC 2.7.1.1, 2.7.1.2
   ATP + D-glucose → ADP + D-Glucose 6-phosphate + H+  (cytosol)
   Genes: 411486.3.peg.1730

21. Enolase, EC 4.2.1.11
   D-Glycerate 2-phosphate ⇌ H2O + Phosphoenolpyruvate  (cytosol)
   Genes: 411486.3.peg.323

22. Pyruvate Kinase, EC 2.7.1.40
   ADP + H+ + Phosphoenolpyruvate → ATP + pyruvate  (cytosol)
   Genes: 411486.3.peg.1247

23. L-Lactate Dehydrogenase, EC 1.1.1.27
   (S)-lactate + NAD+ ⇌ H+ + NADH + pyruvate  (cytosol)
   Genes: 411486.3.peg.1140 or 411486.3.peg.3459

24. pyruvate dehydrogenase (lipoamide), EC 1.2.4.1
   H+ + lipoamide + pyruvate → S-Acetyldihydrolipoamide + CO2  (cytosol)

25. pyruvate dehydrogenase (dihydrolipoamide) reversible, EC 2.3.1.12, 2.3.1.168
   S-Acetyldihydrolipoamide + CoA ⇌ Acetyl-CoA + dihydrolipoamide  (cytosol)

26. pyruvate dehydrogenase (dihydrolipoamide dehydrogenase)
   dihydrolipoamide + NAD+ → H+ + lipoamide + NADH  (cytosol)

27. Pyruvate,phosphate dikinase., EC 2.7.9.1
   ATP + phosphate + pyruvate → AMP + H+ + Phosphoenolpyruvate + Diphosphate  (cytosol)
   Genes: 411486.3.peg.2765

28. glucose-1-phosphate adenylyltransferase, EC 2.7.7.27
   ATP + D-Glucose 1-phosphate + H+ → ADP alpha-D-glucoside(2-) + Diphosphate  (cytosol)
   Genes: 411486.3.peg.1677 and 411486.3.peg.1678

29. ATPD-glucose 6-phosphotransferase
   ATP + beta D-glucose → ADP + beta-D-glucose 6-phosphate + H+  (cytosol)
   Genes: 411486.3.peg.1730

30. Phosphofructokinase, EC 2.7.1.11, 2.7.1.144, 2.7.1.56
   ATP + D-Tagatose 6-phosphate → ADP + H+ + D-Tagatose 1,6-biphosphate  (cytosol)
   Genes: 411486.3.peg.1601 or 411486.3.peg.2952 or 411486.3.peg.787

Subsystem: Glycolysis/gluconeogenesis